Transport, ABC system in an organism or community that the file does not name
Subsystem of SRR9205979.asm1 (Gibbons-Lab/2021_microbiome_course_data), a genome-scale metabolic model of an organism or community that the file does not name. It holds 4 reactions and 5 genes.
The model file names no subsystems; reactions are grouped by the subsystem or pathway that their identifiers have in BiGG, VMH, KEGG or MetaCyc, so a group may be only a fragment of its pathway.

- L-alanine-L-glutamate [periplasm] + ATP [cytosol] + H2O [cytosol] => L-alanine-L-glutamate [cytosol] + ADP [cytosol] + H+ [cytosol] + Phosphate [cytosol]. L Alaninylglutamate  LalaLglu  transport via ABC system  periplasm, encoded by k141_51_413.
- ATP [cytosol] + L-Carnosine [periplasm] + H2O [cytosol] => ADP [cytosol] + L-Carnosine [cytosol] + H+ [cytosol] + Phosphate [cytosol]. Carnosine transport via ABC system  periplasm, encoded by k141_51_413.
- ATP [cytosol] + H2O [cytosol] + Phenylacetaldehyde [periplasm] => ADP [cytosol] + H+ [cytosol] + Phenylacetaldehyde [cytosol] + Phosphate [cytosol]. Phenylacetaldehyde transport via ABC system  periplasm, encoded by k141_54_35.
- ATP [cytosol] + H2O [cytosol] + Urea [periplasm] => ADP [cytosol] + H+ [cytosol] + Phosphate [cytosol] + Urea [cytosol]. Urea transport via ABC system (periplasm), encoded by (k141_49_88 and k141_55_26) or (k141_54_114 and k141_55_26). Rhea 32803, 32804; MetaNetX MNXR105155.